One subsystem of AGORA2 Eubacterium siraeum V10Sc8a, a genome-scale metabolic model of Eubacterium siraeum V10Sc8a, version 2.01: 22 reactions and 16 genes.

reaction | equation | compartment | EC | gene rule | PMID
dihydroxy-acid dehydratase (2,3-dihydroxy-3-methylbutanoate) | (R)-2,3-Dihydroxy-3-methylbutanoate -> 3-methyl-2-oxobutanoate + H2O | cytosol | 4.2.1.9 | 717961.3.1842.peg | -
3-methyl-2-oxobutanoate synthase | 3-Carboxy-3-hydroxy-4-methylpentanoate + CoA + H+ <-> 3-methyl-2-oxobutanoate + Acetyl-CoA + H2O | cytosol | 2.3.3.13, 4.1.3.12 | 717961.3.2126.peg | -
Valine Transaminase | 2-Oxoglutarate + L-valine <-> 3-methyl-2-oxobutanoate + L-glutamate | cytosol | 2.6.1.42, 2.6.1.6 | 717961.3.407_18.peg | -
Isoleucine Transaminase | 2-Oxoglutarate + L-isoleucine <-> 3-methyl-2-oxopentanoate + L-glutamate | cytosol | 2.6.1.42 | 717961.3.407_18.peg | -
2-oxoisovalerate dehydrogenase (acylating; 3-methyl-2-oxopentanoate) | 3-methyl-2-oxopentanoate + CoA + NAD+ -> 2-methylbutanoyl-CoA(4-) + CO2 + NADH | cytosol | 1.2.1.25 | - | -
Leucine Transaminase | 2-Oxoglutarate + L-leucine <-> 4-methyl-2-oxopentanoate + L-glutamate | cytosol | 2.6.1.42, 2.6.1.6, 2.6.1.67 | 717961.3.407_18.peg | -
2-oxoisovalerate dehydrogenase (acylating; 4-methyl-2-oxopentaoate) | 4-methyl-2-oxopentanoate + CoA + NAD+ <-> CO2 + Isovaleryl-CoA + NADH | cytosol | 1.2.1.25 | - | -
(2R,3S)-3-methylmalate:NAD+ oxidoreductase | D-erythro-3-Methylmalate + NAD+ -> 2-Oxobutanoate + CO2 + NADH | cytosol | - | 717961.3.439.peg | -
(S)-2-Aceto-2-hydroxybutanoate pyruvate-lyase (carboxylating) | 2-Oxobutanoate + Hydroxy ethyl Thiamin diphosphate <-> (S)-2-Aceto-2-hydroxybutanoate + Thiamine diphosphate | cytosol | 2.2.1.6 | 717961.3.1089_7.peg or 717961.3.1090_6.peg or 717961.3.444_7.peg or 717961.3.445_6.peg | -
(S)-2-Aceto-2-hydroxybutanoate isomerase | (S)-2-Aceto-2-hydroxybutanoate <-> (R)-3-Hydroxy-3-methyl-2-oxopentanoate | cytosol | 1.1.1.86, 5.4.99.3 | ES1_09850 | -
(R)-2,3-Dihydroxy-3-methylpentanoate:NADP+ oxidoreductase | (R)-2,3-Dihydroxy-3-methylpentanoate + NADP+ <-> (R)-3-Hydroxy-3-methyl-2-oxopentanoate + H+ + NADPH | cytosol | 1.1.1.86 | ES1_09850 | -
ketol-acid reductoisomerase (2-Acetolactate) | (S)-2-Aceto-2-hydroxybutanoate + H+ + NADPH <-> (R)-2,3-Dihydroxy-3-methylpentanoate + NADP+ | cytosol | 1.1.1.86 | 717961.3.1088.peg | -
Dihydroxy-acid dehydratase (2,3-dihydroxy-3-methylpentanoate) | (R)-2,3-Dihydroxy-3-methylpentanoate -> 3-methyl-2-oxopentanoate + H2O | cytosol | 4.2.1.9 | 717961.3.1842.peg | -
pyruvatethiamin diphosphate acetaldehydetransferase | H+ + Pyruvate + Thiamine diphosphate -> CO2 + Hydroxy ethyl Thiamin diphosphate | cytosol | 2.2.1.6 | (ES1_09870 or ES1_04230) and (ES1_04220 or ES1_09860) | -
2-Acetolactate pyruvate-lyase (carboxylating) | (S)-2-Acetolactate + Thiamine diphosphate <-> Hydroxy ethyl Thiamin diphosphate + Pyruvate | cytosol | 2.2.1.6 | 717961.3.1089_7.peg or 717961.3.1090_6.peg or 717961.3.444_7.peg or 717961.3.445_6.peg | -
3-isopropylmalate dehydrogenase (EC 1.1.1.85) | 3-Carboxy-2-hydroxy-4-methylpentanoate + NAD+ <-> 3-Carboxy-4-methyl-2-oxopentanoate + H+ + NADH | cytosol | 1.1.1.85 | 717961.3.439.peg | -
2-Oxo-4-methyl-3-carboxypentanoate decarboxylation | 3-Carboxy-4-methyl-2-oxopentanoate + H+ -> 4-methyl-2-oxopentanoate + CO2 | cytosol | 1.1.1.85 | - | -
3-isopropylmalate dehydratase | 3-Carboxy-2-hydroxy-4-methylpentanoate <-> 2-Isopropylmaleate + H2O | cytosol | 4.2.1.33 | 717961.3.441_16.peg or 717961.3.443_15.peg | -
2-isopropylmalate hydratase | 2-Isopropylmaleate + H2O <-> 3-Carboxy-3-hydroxy-4-methylpentanoate | cytosol | 4.2.1.33 | 717961.3.441_16.peg or 717961.3.443_15.peg | -
ketol-acid reductoisomerase (2,3-dihydroxy-3-methylbutanoate) | (R)-2,3-Dihydroxy-3-methylbutanoate + NADP+ <-> (S)-2-Acetolactate + H+ + NADPH | cytosol | 1.1.1.86 | 717961.3.1088.peg | -
(S)-2-Acetolactate isomerase | (S)-2-Acetolactate <-> 2-Oxo-3-hydroxyisovalerate | cytosol | 5.4.99.3, 1.1.1.86 | 717961.3.1088.peg | -
ketol-acid reductoisomerase (2,3-dihydroxy-3-methylbutanoate) | (R)-2,3-Dihydroxy-3-methylbutanoate + NADP+ <-> 2-Oxo-3-hydroxyisovalerate + H+ + NADPH | cytosol | 1.1.1.86 | 717961.3.1088.peg | -

Genes: ES1_09850, 717961.3.2126.peg, 717961.3.1089_7.peg, 717961.3.1090_6.peg, 717961.3.444_7.peg, 717961.3.445_6.peg, ES1_09870, ES1_04230, ES1_04220, ES1_09860, 717961.3.1088.peg, 717961.3.1842.peg, 717961.3.407_18.peg, 717961.3.439.peg, 717961.3.441_16.peg, 717961.3.443_15.peg

Subsystem: Valine, leucine, and isoleucine metabolism